# Cardiolipin Biosynthesis CL(15:0/18:1(11Z)/20:0/20:4(5Z,8Z,11Z,14Z)) (SMP0098085, PW099108)

Organism: Drosophila melanogaster
Category: Metabolite Pathway / Metabolic

## Summary
Cardiolipin (CL) is an important component of the inner mitochondrial membrane where it constitutes about 20% of the total lipid composition. It is essential for the optimal function of numerous enzymes that are involved in mitochondrial energy metabolism (Wikipedia). Cardiolipin biosynthesis occurs mainly in the mitochondria, but there also exists an alternative synthesis route for CDP-diacylglycerol that takes place in the endoplasmic reticulum. This second route may supplement this pathway. All membrane-localized enzymes are coloured dark green in the image. First, dihydroxyacetone phosphate (or glycerone phosphate) from glycolysis is used by the cytosolic enzyme glycerol-3-phosphate dehydrogenase [NAD(+)] to synthesize sn-glycerol 3-phosphate. Second, the mitochondrial outer membrane enzyme glycerol-3-phosphate acyltransferase esterifies an acyl-group to the sn-1 position of sn-glycerol 3-phosphate to form 1-acyl-sn-glycerol 3-phosphate (lysophosphatidic acid or LPA). Third, the enzyme 1-acyl-sn-glycerol-3-phosphate acyltransferase converts LPA into phosphatidic acid (PA or 1,2-diacyl-sn-glycerol 3-phosphate) by esterifying an acyl-group to the sn-2 position of the glycerol backbone. PA is then transferred to the inner mitochondrial membrane to continue cardiolipin synthesis. Fourth, magnesium-dependent phosphatidate cytidylyltransferase catalyzes the conversion of PA into CDP-diacylglycerol. Fifth, CDP-diacylglycerol--glycerol-3-phosphate 3-phosphatidyltransferase synthesizes phosphatidylglycerophosphate (PGP). Sixth, phosphatidylglycerophosphatase and protein-tyrosine phosphatase dephosphorylates PGP to form phosphatidylglycerol (PG). Last, cardiolipin synthase catalyzes the synthesis of cardiolipin by transferring a phosphatidyl group from a second CDP-diacylglycerol to PG. It requires a divalent metal cation cofactor.

## Reactions
1. NADH + Dihydroxyacetone phosphate + Hydrogen Ion => NAD + Glycerol 3-phosphate; catalysed by Glycerol-3-phosphate dehydrogenase [NAD(+)], cytoplasmic (Gpdh)
2. Pentadecanoyl-CoA + Glycerol 3-phosphate => Coenzyme A + LPA(15:0/0:0); catalysed by BcDNA.GH07066 (mino)
3. LPA(15:0/0:0) + cis-Vaccenoyl-CoA => Coenzyme A + PA(15:0/18:1(11Z)); catalysed by 1-acyl-sn-glycerol-3-phosphate acyltransferase (Agpat1)
4. Transport: PA(15:0/18:1(11Z)) [Mitochondrial Outer Membrane] => PA(15:0/18:1(11Z)) [Mitochondrial Inner Membrane]
5. Cytidine triphosphate + PA(15:0/18:1(11Z)) => Pyrophosphate + CDP-DG(15:0/18:1(11Z)); catalysed by Phosphatidate cytidylyltransferase (CdsA-RA); EC 2.7.7.41
6. Glycerol 3-phosphate + CDP-DG(15:0/18:1(11Z)) => Cytidine monophosphate + PGP(15:0/18:1(11Z)); catalysed by CDP-diacylglycerol--glycerol-3-phosphate 3-phosphatidyltransferase (PL D); EC 2.7.8.5
7. Water + PGP(15:0/18:1(11Z)) => PG(15:0/18:1(11Z)) + Phosphate; catalysed by Phosphatidylglycerophosphatase and protein-tyrosine phosphatase 1 (PTPMT1)
8. PG(15:0/18:1(11Z)) + CDP-DG(20:0/20:4(5Z,8Z,11Z,14Z)) => Cytidine monophosphate + CL(15:0/18:1(11Z)/20:0/20:4(5Z,8Z,11Z,14Z)); catalysed by Probable cardiolipin synthase (CMP-forming) (CLS)

## Linked pathways
Glycolysis via Dihydroxyacetone phosphate

## Proteins
Phosphatidate cytidylyltransferase (CdsA-RA, B6IDT4); BcDNA.GH07066 (mino, Q9Y137); 1-acyl-sn-glycerol-3-phosphate acyltransferase (Agpat1, Q9VYJ4); Glycerol-3-phosphate dehydrogenase [NAD(+)], cytoplasmic (Gpdh, Q9VML0); CDP-diacylglycerol--glycerol-3-phosphate 3-phosphatidyltransferase (PL D, Q9VE36); Phosphatidylglycerophosphatase and protein-tyrosine phosphatase 1 (PTPMT1, Q9VCI6); Probable cardiolipin synthase (CMP-forming) (CLS, Q9VBN4)

## Metabolites
CDP-DG(15:0/18:1(11Z)); CDP-DG(20:0/20:4(5Z,8Z,11Z,14Z)); CL(15:0/18:1(11Z)/20:0/20:4(5Z,8Z,11Z,14Z)); Coenzyme A; Cytidine monophosphate; Cytidine triphosphate; Dihydroxyacetone phosphate; Glycerol 3-phosphate; Hydrogen Ion; LPA(15:0/0:0); NAD; NADH; PA(15:0/18:1(11Z)); PG(15:0/18:1(11Z)); PGP(15:0/18:1(11Z)); Pentadecanoyl-CoA; Phosphate; Pyrophosphate; Water; cis-Vaccenoyl-CoA

## References
PMID 21676256, PMID 22409430, PMID 21985965, PMID 10731132, PMID 12537568, PMID 12537572